Lreu_draft_3_refined_part01 (Lactobacillus_reuteri_MM41A_GEM): Arginine and proline metabolism
Organism: Limosilactobacillus reuteri
15 reactions and 23 genes.
The model file names no subsystems; reactions are grouped by the subsystem or pathway that their identifiers have in BiGG, VMH, KEGG or MetaCyc, so a group may be only a fragment of its pathway.

1. 4-aminobutyrate transaminase (ABTA), EC 2.6.1.19
   4-Aminobutanoate + 2-Oxoglutarate → L-Glutamate + Succinic semialdehyde  (cytosol)
   Genes: b2662_missing or MBLCLPDI_00215

2. Acetylornithine transaminase (ACOTA), EC 2.6.1.11
   N2-Acetyl-L-ornithine + 2-Oxoglutarate ⇌ N-Acetyl-L-glutamate 5-semialdehyde + L-Glutamate  (cytosol)
   Genes: b2662_missing or b1748_missing or b3359_missing or MBLCLPDI_00215 or MBLCLPDI_00206 or MBLCLPDI_00408

3. Glutamate 5-kinase (GLU5K), EC 2.7.2.11
   ATP + L-Glutamate → ADP + L-Glutamate 5-phosphate  (cytosol)
   Genes: MBLCLPDI_00376

4. Glutamate-5-semialdehyde dehydrogenase (G5SD), EC 1.2.1.41
   L-Glutamate 5-phosphate + H+ + NADPH → L-Glutamate 5-semialdehyde + NADP+ + Phosphate  (cytosol)
   Genes: MBLCLPDI_00375

5. L-glutamate 5-semialdehyde dehydratase (spontaneous) (G5SADs)
   L-Glutamate 5-semialdehyde ⇌ 1-Pyrroline-5-carboxylate + H2O + H+  (cytosol)

6. Pyrroline-5-carboxylate reductase (P5CR), EC 1.5.1.2
   1-Pyrroline-5-carboxylate + 2 H+ + NADPH → NADP+ + L-Proline  (cytosol)
   Genes: MBLCLPDI_00374

7. Ornithine transaminase (ORNTA), EC 2.6.1.13
   2-Oxoglutarate + L Ornithine ⇌ L-Glutamate 5-semialdehyde + L-Glutamate  (cytosol)
   Genes: MBLCLPDI_00215

8. Succinate-semialdehyde dehydrogenase (NAD) (SSALx), EC 1.2.1.24, 1.2.1.16
   H2O + NAD+ + Succinic semialdehyde → 2 H+ + NADH + Succinate  (cytosol)
   Genes: MBLCLPDI_00036

9. Succinate-semialdehyde dehydrogenase (NADP) (SSALy), EC 1.2.1.79, 1.2.1.16
   H2O + NADP+ + Succinic semialdehyde → 2 H+ + NADPH + Succinate  (cytosol)
   Genes: MBLCLPDI_00036 or b2661_missing

10. Carbamoyl-phosphate synthase (glutamine-hydrolysing) (CBPS), EC 6.3.5.5
   2 ATP + L-Glutamine + H2O + Bicarbonate → 2 ADP + Carbamoyl phosphate + L-Glutamate + 2 H+ + Phosphate  (cytosol)
   Genes: (MBLCLPDI_00090 and MBLCLPDI_00091) or (MBLCLPDI_01017 and MBLCLPDI_01018) or (MBLCLPDI_00090 and MBLCLPDI_00091) or (lp_0526_missing and lp_0527_missing)

11. Ornithine carbamoyltransferase (OCBT), EC 2.1.3.3
   Carbamoyl phosphate + L Ornithine ⇌ L-Citrulline + H+ + Phosphate  (cytosol)
   Genes: b4254_missing or MBLCLPDI_00468

12. Argininosuccinate synthase (ARGSS), EC 6.3.4.5
   L-Aspartate + ATP + L-Citrulline → AMP + N(omega)-(L-Arginino)succinate + H+ + Diphosphate  (cytosol)
   Genes: MBLCLPDI_00819

13. Argininosuccinate lyase (ARGSL), EC 4.3.2.1
   N(omega)-(L-Arginino)succinate ⇌ L-Arginine + Fumarate  (cytosol)
   Genes: MBLCLPDI_00820

14. arginine deiminase (ARGDI), EC 3.5.3.6
   L-Arginine + H2O → L-Citrulline + Ammonium  (cytosol)
   Genes: MBLCLPDI_00494

15. Methylthioadenosine nucleosidase (MTAN), EC 3.2.2.16, 3.2.2.9
   5-Methylthioadenosine + H2O → 5-Methylthio-D-ribose + Adenine  (cytosol)
   Genes: MBLCLPDI_00684